Arginine and proline metabolism in Achromobacter xylosoxidans
Subsystem of Achromobacter xylosoxidans GCA_022488515.1 (cristalzucsd/Achromobacter_xylosoxidans), a genome-scale metabolic model of Achromobacter xylosoxidans. It holds 35 reactions and 32 genes.
The model file names no subsystems; reactions are grouped by the subsystem or pathway that their identifiers have in BiGG, VMH, KEGG or MetaCyc, so a group may be only a fragment of its pathway.

1. Acetylornithine deacetylase, EC 3.5.1.16, 3.5.1.14
   N2-Acetyl-L-ornithine + H2O → Acetate + Ornithine  (cytoplasm)
   Genes: G_MCH4575575__46__1 or G_MCH4576620__46__1

2. Ornithine carbamoyltransferase, EC 2.1.3.3
   Carbamoyl phosphate + Ornithine ⇌ L-Citrulline + H+ + Phosphate  (cytoplasm)
   Genes: G_MCH4575152__46__1

3. Argininosuccinate synthase, EC 6.3.4.5
   L-Citrulline + L-Aspartate + ATP → H+ + N(omega)-(L-Arginino)succinate + Diphosphate + AMP  (cytoplasm)
   Genes: G_MCH4577856__46__1

4. Argininosuccinate lyase, EC 4.3.2.1
   N(omega)-(L-Arginino)succinate ⇌ L-Arginine + Fumarate  (cytoplasm)
   Genes: G_MCH4576581__46__1 or G_MCH4573194__46__1

5. Arginine decarboxylase, EC 4.1.1.19
   H+ + L-Arginine → Agmatine + CO2  (cytoplasm)
   Genes: G_MCH4572012__46__1

6. Agmatinase, EC 3.5.3.11
   H2O + Agmatine → Urea + Putrescine  (cytoplasm)
   Genes: G_MCH4571644__46__1

7. Putrescine Transaminase, EC 2.6.1.29, 2.6.1.82
   2-Oxoglutarate + Putrescine → 4-Aminobutanal + L-Glutamate  (cytoplasm)
   Genes: G_MCH4575153__46__1

8. Aminobutyraldehyde dehydrogenase, EC 1.2.1.19, 1.2.1.3, 1.2.1.-
   4-Aminobutanal + Nicotinamide adenine dinucleotide + H2O → 2 H+ + 4-Aminobutanoate + Nicotinamide adenine dinucleotide - reduced  (cytoplasm)
   Genes: G_MCH4574853__46__1

9. 4-aminobutyrate transaminase, EC 2.6.1.19
   2-Oxoglutarate + 4-Aminobutanoate → L-Glutamate + Succinic semialdehyde  (cytoplasm)
   Genes: G_MCH4575469__46__1

10. Acetylornithine transaminase, EC 2.6.1.11
   2-Oxoglutarate + N2-Acetyl-L-ornithine ⇌ N-Acetyl-L-glutamate 5-semialdehyde + L-Glutamate  (cytoplasm)
   Genes: G_MCH4574559__46__1 or G_MCH4575153__46__1

11. N-acetyl-g-glutamyl-phosphate reductase, EC 1.2.1.38
   N-Acetyl-L-glutamate 5-semialdehyde + Phosphate + Nicotinamide adenine dinucleotide phosphate ⇌ H+ + Nicotinamide adenine dinucleotide phosphate - reduced + N-Acetyl-L-glutamyl 5-phosphate  (cytoplasm)
   Genes: G_MCH4571420__46__1 or G_MCH4577201__46__1 or G_MCH4577201__46__1

12. N-acetylglutamate synthase, EC 2.3.1.1
   Acetyl-CoA + L-Glutamate → H+ + N-Acetyl-L-glutamate + Coenzyme A  (cytoplasm)
   Genes: G_MCH4577803__46__1 or G_MCH4577803__46__1

13. Acetylglutamate kinase, EC 2.7.2.8
   ATP + N-Acetyl-L-glutamate → ADP + N-Acetyl-L-glutamyl 5-phosphate  (cytoplasm)
   Genes: G_MCH4577583__46__1

14. Glutamate 5-kinase, EC 2.7.2.11
   ATP + L-Glutamate → ADP + L-Glutamate 5-phosphate  (cytoplasm)
   Genes: G_MCH4577128__46__1

15. Glutamate-5-semialdehyde dehydrogenase, EC 1.2.1.41
   H+ + Nicotinamide adenine dinucleotide phosphate - reduced + L-Glutamate 5-phosphate → Phosphate + Nicotinamide adenine dinucleotide phosphate + L-Glutamate 5-semialdehyde  (cytoplasm)
   Genes: G_MCH4577043__46__1

16. L-glutamate 5-semialdehyde dehydratase (spontaneous)
   L-Glutamate 5-semialdehyde → H+ + 1-Pyrroline-5-carboxylate + H2O  (cytoplasm)
   Genes: none (spontaneous)

17. Pyrroline-5-carboxylate reductase, EC 1.5.1.2
   2 H+ + 1-Pyrroline-5-carboxylate + Nicotinamide adenine dinucleotide phosphate - reduced → Nicotinamide adenine dinucleotide phosphate + L-Proline  (cytoplasm)
   Genes: G_MCH4573885__46__1 or G_MCH4576757__46__1

18. Proline dehydrogenase (q8)
   Ubiquinone-8 + L-Proline → H+ + Ubiquinol-8 + 1-Pyrroline-5-carboxylate  (cytoplasm)
   Genes: G_MCH4571739__46__1

19. 1-pyrroline-5-carboxylate dehydrogenase, EC 1.5.1.12, 1.2.1.88
   Nicotinamide adenine dinucleotide + 1-Pyrroline-5-carboxylate + 2 H2O → H+ + L-Glutamate + Nicotinamide adenine dinucleotide - reduced  (cytoplasm)
   Genes: G_MCH4571739__46__1

20. Succinate-semialdehyde dehydrogenase (NAD), EC 1.2.1.16, 1.2.1.24
   Nicotinamide adenine dinucleotide + H2O + Succinic semialdehyde → 2 H+ + Succinate + Nicotinamide adenine dinucleotide - reduced  (cytoplasm)
   Genes: G_MCH4575468__46__1

21. Succinate-semialdehyde dehydrogenase (NADP), EC 1.2.1.79, 1.2.1.16
   Nicotinamide adenine dinucleotide phosphate + H2O + Succinic semialdehyde → 2 H+ + Succinate + Nicotinamide adenine dinucleotide phosphate - reduced  (cytoplasm)
   Genes: G_MCH4575468__46__1

22. Gamma-hydroxybutyrate dehydrogenase (NADH), EC 1.1.1.61
   H+ + Nicotinamide adenine dinucleotide - reduced + Succinic semialdehyde ⇌ Gamma-hydroxybutyrate + Nicotinamide adenine dinucleotide  (cytoplasm)
   Genes: G_MCH4575922__46__1

23. Spermidine synthase, EC 2.5.1.16
   S-Adenosylmethioninamine + Putrescine → H+ + 5-Methylthioadenosine + Spermidine  (cytoplasm)
   Genes: G_MCH4572156__46__1

24. Spermidine acetyltransferase, EC 2.3.1.57
   Acetyl-CoA + Spermidine → H+ + N1-Acetylspermidine + Coenzyme A  (cytoplasm)
   Genes: G_MCH4576280__46__1

25. Spermidine acetyltransferase (N8), EC 2.6.1.29, 2.3.1.57
   Acetyl-CoA + Spermidine → H+ + N8-Acetylspermidine + Coenzyme A  (cytoplasm)
   Genes: G_MCH4576280__46__1

26. Glutathionylspermidine synthetase, EC 6.3.1.8, 6.3.1.9
   Reduced glutathione + ATP + Spermidine → H+ + ADP + Phosphate + Glutathionylspermidine  (cytoplasm)
   Genes: G_MCH4576138__46__1

27. Glutathionylspermidine amidase, EC 3.5.1.-, 3.5.1.78
   Glutathionylspermidine + H2O → Reduced glutathione + Spermidine  (cytoplasm)
   Genes: G_MCH4576138__46__1

28. Ornithine Decarboxylase, EC 4.1.1.17
   H+ + Ornithine → Putrescine + CO2  (cytoplasm)
   Genes: G_MCH4572012__46__1

29. Succinylornithine transaminase, EC 2.6.1.81
   2-Oxoglutarate + N2-Succinyl-L-ornithine → N2-Succinyl-L-glutamate 5-semialdehyde + L-Glutamate  (cytoplasm)
   Genes: G_MCH4574559__46__1

30. Succinylglutamic semialdehyde dehydrogenase, EC 1.2.1.71
   N2-Succinyl-L-glutamate 5-semialdehyde + Nicotinamide adenine dinucleotide + H2O → 2 H+ + N2-Succinyl-L-glutamate + Nicotinamide adenine dinucleotide - reduced  (cytoplasm)
   Genes: G_MCH4575896__46__1

31. Carbamoyl-phosphate synthase (glutamine-hydrolysing), EC 6.3.5.5
   2 ATP + L-Glutamine + Bicarbonate + H2O → 2 H+ + 2 ADP + Phosphate + L-Glutamate + Carbamoyl phosphate  (cytoplasm)
   Genes: G_MCH4574963__46__1 and G_MCH4574962__46__1

32. Arginine decarboxylase, EC 4.1.1.19
   H+ + L-Arginine → Agmatine + CO2  (periplasm)
   Genes: G_MCH4572012__46__1

33. Aminopeptidase (pro-gly)
   L-Prolinylglycine + H2O → Glycine + L-Proline  (cytoplasm)
   Genes: G_MCH4572626__46__1 or G_MCH4576097__46__1

34. Adenosylmethionine decarboxylase, EC 4.1.1.50
   H+ + S-Adenosyl-L-methionine → S-Adenosylmethioninamine + CO2  (cytoplasm)
   Genes: G_MCH4572161__46__1

35. Aminopropylcadaverine synthase, EC 2.5.1.16
   1,5-Diaminopentane + S-Adenosylmethioninamine → H+ + 5-Methylthioadenosine + N-3-aminopropyl-1,5-diaminopentane  (cytoplasm)
   Genes: G_MCH4572156__46__1

Genes: G_MCH4577043__46__1, G_MCH4575153__46__1, G_MCH4575469__46__1, G_MCH4575468__46__1, G_MCH4572012__46__1, G_MCH4571420__46__1, G_MCH4577201__46__1, G_MCH4572156__46__1, G_MCH4575575__46__1, G_MCH4576620__46__1, G_MCH4576280__46__1, G_MCH4575152__46__1, G_MCH4574559__46__1, G_MCH4575896__46__1, G_MCH4576581__46__1, G_MCH4573194__46__1, G_MCH4574963__46__1, G_MCH4574962__46__1, G_MCH4577583__46__1, G_MCH4577803__46__1, G_MCH4572626__46__1, G_MCH4576097__46__1, G_MCH4577856__46__1, G_MCH4577128__46__1, G_MCH4575922__46__1, G_MCH4573885__46__1, G_MCH4576757__46__1, G_MCH4571739__46__1, G_MCH4572161__46__1, G_MCH4576138__46__1, G_MCH4571644__46__1, G_MCH4574853__46__1